One subsystem of SRR9274673.asm1 (Gibbons-Lab/2021_microbiome_course_data), a genome-scale metabolic model of an organism or community that the file does not name: 10 reactions and 7 genes.
The model file names no subsystems; reactions are grouped by the subsystem or pathway that their identifiers have in BiGG, VMH, KEGG or MetaCyc, so a group may be only a fragment of its pathway.

1. L-arginine transport via ABC system, EC 3.6.3.21
   L-Arginine [extracellular space] + ATP [cytosol] + H2O [cytosol] -> ADP [cytosol] + L-Arginine [cytosol] + H+ [cytosol] + Phosphate [cytosol]
   Genes: k141_105_20 or k141_105_38 or k141_38_79 or k141_42_266

2. L-asparagine transport via ABC system
   L-Asparagine [extracellular space] + ATP [cytosol] + H2O [cytosol] -> ADP [cytosol] + L-Asparagine [cytosol] + H+ [cytosol] + Phosphate [cytosol]
   Genes: k141_105_38 or k141_38_79 or k141_42_266

3. Glycine transport via ABC system
   ATP [cytosol] + Glycine [extracellular space] + H2O [cytosol] -> ADP [cytosol] + Glycine [cytosol] + H+ [cytosol] + Phosphate [cytosol]
   Genes: k141_105_38 or k141_38_79 or k141_42_266

4. L-lysine transport via ABC system, EC 3.6.3.21
   ATP [cytosol] + H2O [cytosol] + L-Lysine [extracellular space] -> ADP [cytosol] + H+ [cytosol] + L-Lysine [cytosol] + Phosphate [cytosol]
   Genes: k141_105_38 or k141_38_79 or k141_42_266

5. NAabc
   ATP [cytosol] + H2O [cytosol] + Sodium [extracellular space] -> ADP [cytosol] + H+ [cytosol] + Sodium [cytosol] + Phosphate [cytosol]
   Genes: k141_48_93 or k141_89_146

6. PHEabc
   ATP [cytosol] + H2O [cytosol] + L-Phenylalanine [extracellular space] -> ADP [cytosol] + H+ [cytosol] + L-Phenylalanine [cytosol] + Phosphate [cytosol]
   Genes: k141_105_38 or k141_38_79 or k141_42_266

7. L-serine transport via ABC system
   ATP [cytosol] + H2O [cytosol] + L-Serine [extracellular space] -> ADP [cytosol] + H+ [cytosol] + Phosphate [cytosol] + L-Serine [cytosol]
   Genes: k141_105_38 or k141_38_79 or k141_42_266

8. L-threonine transport via ABC system
   ATP [cytosol] + H2O [cytosol] + L-Threonine [extracellular space] -> ADP [cytosol] + H+ [cytosol] + Phosphate [cytosol] + L-Threonine [cytosol]
   Genes: k141_105_38 or k141_38_79 or k141_42_266 or k141_99_56

9. TRPabc
   ATP [cytosol] + H2O [cytosol] + L-Tryptophan [extracellular space] -> ADP [cytosol] + H+ [cytosol] + Phosphate [cytosol] + L-Tryptophan [cytosol]
   Genes: k141_105_38 or k141_38_79 or k141_42_266

10. TYRabc
   ATP [cytosol] + H2O [cytosol] + L-Tyrosine [extracellular space] -> ADP [cytosol] + H+ [cytosol] + Phosphate [cytosol] + L-Tyrosine [cytosol]
   Genes: k141_105_38 or k141_38_79 or k141_42_266

Genes: k141_105_20, k141_105_38, k141_38_79, k141_42_266, k141_48_93, k141_89_146, k141_99_56

Subsystem: ATP-driven transport